Arginine and proline metabolism in an organism or community that the file does not name
Subsystem of SRR9220099.asm1 (Gibbons-Lab/2021_microbiome_course_data), a genome-scale metabolic model of an organism or community that the file does not name. It holds 58 reactions and 53 genes.
The model file names no subsystems; reactions are grouped by the subsystem or pathway that their identifiers have in BiGG, VMH, KEGG or MetaCyc, so a group may be only a fragment of its pathway.

reaction | equation | compartment | EC | gene rule | PMID
Acetylornithine deacetylase | N2-Acetyl-L-ornithine + H2O -> Acetate + Ornithine | cytosol | 3.5.1.14, 3.5.1.16 | k141_173_9 or k141_99_11 | -
Ornithine carbamoyltransferase | Carbamoyl phosphate + Ornithine <-> L-Citrulline + H+ + Phosphate | cytosol | 2.1.3.3 | k141_98_20 | -
Argininosuccinate synthase | L-Aspartate + ATP + L-Citrulline -> AMP + N(omega)-(L-Arginino)succinate + H+ + Diphosphate | cytosol | 6.3.4.5 | k141_113_101 or k141_99_8 | -
Argininosuccinate lyase | N(omega)-(L-Arginino)succinate <-> L-Arginine + Fumarate | cytosol | 4.3.2.1 | k141_113_101 or k141_99_8 | -
Arginine decarboxylase | L-Arginine + H+ -> Agmatine + CO2 | cytosol | 4.1.1.19 | k141_208_4 or k141_79_90 | -
Agmatinase | Agmatine + H2O -> Putrescine + Urea | cytosol | 3.5.3.11 | k141_79_88 | -
Putrescine Transaminase | 2-Oxoglutarate + Putrescine -> 4-Aminobutanal + L-Glutamate | cytosol | 2.6.1.29, 2.6.1.82 | k141_113_5 or k141_233_6 | -
Aminobutyraldehyde dehydrogenase | 4-Aminobutanal + H2O + NAD+ -> 4-Aminobutanoate + 2 H+ + NADH | cytosol | 1.2.1.-, 1.2.1.19, 1.2.1.3 | k141_173_47 or k141_18_31 or k141_203_37 or k141_62_174 or k141_83_16 | -
4-aminobutyrate transaminase | 4-Aminobutanoate + 2-Oxoglutarate -> L-Glutamate + Succinic semialdehyde | cytosol | 2.6.1.19 | k141_173_45 or k141_175_49 or k141_233_6 | -
N-acetylglutamate synthase | Acetyl-CoA + L-Glutamate -> N-Acetyl-L-glutamate + CoA + H+ | cytosol | 2.3.1.1 | k141_223_37 | -
Acetylglutamate kinase | N-Acetyl-L-glutamate + ATP -> N-Acetyl-L-glutamyl 5-phosphate + ADP | cytosol | 2.7.2.8 | k141_99_9 | -
N-acetyl-g-glutamyl-phosphate reductase | N-Acetyl-L-glutamate 5-semialdehyde + NADP+ + Phosphate <-> N-Acetyl-L-glutamyl 5-phosphate + H+ + NADPH | cytosol | 1.2.1.38 | k141_99_10 | -
Acetylornithine transaminase | N2-Acetyl-L-ornithine + 2-Oxoglutarate <-> N-Acetyl-L-glutamate 5-semialdehyde + L-Glutamate | cytosol | 2.6.1.11 | k141_113_5 or k141_173_45 or k141_175_49 or k141_233_6 or k141_36_68 | -
N-acetylornithine deacetylase | N-Acetyl-L-glutamate 5-semialdehyde + H2O -> Acetate + L-Glutamate 5-semialdehyde | cytosol | - | k141_99_11 | -
Ornithine transaminase | 2-Oxoglutarate + Ornithine <-> L-Glutamate 5-semialdehyde + L-Glutamate | cytosol | 2.6.1.13 | k141_113_5 or k141_175_49 or k141_36_68 | -
Glutamate 5-kinase | ATP + L-Glutamate -> ADP + L-Glutamate 5-phosphate | cytosol | 2.7.2.11 | k141_219_15 or k141_219_16 | -
Glutamate-5-semialdehyde dehydrogenase | L-Glutamate 5-phosphate + H+ + NADPH -> L-Glutamate 5-semialdehyde + NADP+ + Phosphate | cytosol | 1.2.1.41 | k141_219_15 | -
Glutamate 5 semialdehyde dehydrogenase | L-Glutamate 5-phosphate + H+ + NADH -> L-Glutamate 5-semialdehyde + NAD+ + Phosphate | cytosol | 1.2.1.41 | k141_219_15 | -
2-keto-4-methylthiobutyrate transamination | 2-keto-4-methylthiobutyrate + L-Glutamate -> 2-Oxoglutarate + L-Methionine | cytosol | 2.6.1.5, 2.6.1.57 | k141_208_70 | -
L erythro 4 Hydroxyglutamate2 oxoglutarate aminotransferase | 2-Oxoglutarate + L erythro 4 Hydroxyglutamate -> 4 Hydroxy 2 oxoglutarate + L-Glutamate | cytosol | 2.6.1.23 | k141_104_45 or k141_123_20 or k141_176_86 or k141_203_32 or k141_208_70 or k141_48_111 | -
Succinylornithine transaminase | 2-Oxoglutarate + N2-Succinyl-L-ornithine -> L-Glutamate + N2-Succinyl-L-glutamate 5-semialdehyde | cytosol | 2.6.1.81 | k141_175_49 or k141_36_68 | -
Succinylglutamic semialdehyde dehydrogenase | H2O + NAD+ + N2-Succinyl-L-glutamate 5-semialdehyde -> 2 H+ + NADH + N2-Succinyl-L-glutamate | cytosol | 1.2.1.71 | k141_175_51 | -
Succinylglutamate desuccinylase | H2O + N2-Succinyl-L-glutamate -> L-Glutamate + Succinate | cytosol | 3.5.1.96 | k141_175_53 | -
Succinate-semialdehyde dehydrogenase (NAD) | H2O + NAD+ + Succinic semialdehyde -> 2 H+ + NADH + Succinate | cytosol | 1.2.1.16, 1.2.1.24 | k141_113_53 or k141_205_45 or k141_233_5 or k141_82_52 | -
Succinate-semialdehyde dehydrogenase (NADP) | H2O + NADP+ + Succinic semialdehyde -> 2 H+ + NADPH + Succinate | cytosol | 1.2.1.16, 1.2.1.79 | k141_205_45 or k141_21_33 or k141_233_5 or k141_82_52 | -
Spermidine synthase | S-Adenosylmethioninamine + Putrescine -> 5-Methylthioadenosine + H+ + Spermidine | cytosol | 2.5.1.16 | k141_174_184 | -
Methylthioadenosine nucleosidase | 5-Methylthioadenosine + H2O -> 5-Methylthio-D-ribose + Adenine | cytosol | 3.2.2.16, 3.2.2.9 | k141_174_222 | -
5-methylthioribose kinase | 5-Methylthio-D-ribose + ATP -> 5-Methylthio-5-deoxy-D-ribose 1-phosphate + ADP + H+ | cytosol | 2.7.1.100 | - | -
5-methylthioribose-1-phosphate isomerase | 5-Methylthio-5-deoxy-D-ribose 1-phosphate <-> 5-Methylthio-5-deoxy-D-ribulose 1-phosphate | cytosol | 5.3.1.23 | - | -
5-Methylthio-5-deoxy-D-ribulose 1-phosphate dehydratase | 5-Methylthio-5-deoxy-D-ribulose 1-phosphate -> 2,3-diketo-5-methylthio-1-phosphopentane + H2O | cytosol | 4.2.1.109 | - | -
Glutathionylspermidine synthetase | ATP + Reduced glutathione + Spermidine -> ADP + Glutathionylspermidine + H+ + Phosphate | cytosol | 6.3.1.8, 6.3.1.9 | k141_141_52 | -
Glutathionylspermidine amidase | Glutathionylspermidine + H2O -> Reduced glutathione + Spermidine | cytosol | 3.5.1.-, 3.5.1.78 | k141_141_52 | -
Arginine racemase | L-Arginine <-> D-Arginine | cytosol | - | k141_208_71 | -
Arginine succinyltransferase | L-Arginine + Succinyl-CoA -> CoA + H+ + N2-Succinyl-L-arginine | cytosol | 2.3.1.109 | k141_175_50 | -
Succinylarginine dihydrolase | 2 H2O + 2 H+ + N2-Succinyl-L-arginine -> CO2 + 2 Ammonium + N2-Succinyl-L-ornithine | cytosol | 3.5.3.23 | k141_175_52 | -
Ornithine carbamoyltransferase  catabolic | L-Citrulline + H+ + Phosphate -> Carbamoyl phosphate + Ornithine | cytosol | - | k141_98_20 | -
Ornithine Decarboxylase | H+ + Ornithine -> CO2 + Putrescine | cytosol | 4.1.1.17 | k141_151_3 or k141_29_33 | -
Ornithine cyclodeaminase | Ornithine <-> Ammonium + L-Proline | cytosol | 4.3.1.12 | - | -
Proline dehydrogenase | FAD + L-Proline -> 1-Pyrroline-5-carboxylate + FADH2 + H+ | cytosol | 1.5.-.-, 1.5.99.8 | k141_21_33 | -
1-pyrroline-5-carboxylate dehydrogenase | 1-Pyrroline-5-carboxylate + 2 H2O + NAD+ -> L-Glutamate + H+ + NADH | cytosol | 1.2.1.88, 1.5.1.12 | k141_21_33 | -
Pyrroline-5-carboxylate reductase | 1-Pyrroline-5-carboxylate + 2 H+ + NADPH -> NADP+ + L-Proline | cytosol | 1.5.1.2 | k141_62_109 | -
Proline dehydrogenase (q8) | L-Proline + Ubiquinone-8 -> 1-Pyrroline-5-carboxylate + H+ + Ubiquinol-8 | cytosol | - | k141_21_33 | -
Pyrroline-5-carboxylate reductase(nadh) | 1-Pyrroline-5-carboxylate + 2 H+ + NADH -> NAD+ + L-Proline | cytosol | 1.5.1.2, 1.5.99.8 | k141_62_109 | -
PROR | L-Proline <-> D-Proline + H+ | cytosol | - | - | -
Adenosylmethionine decarboxylase | S-Adenosyl-L-methionine + H+ -> S-Adenosylmethioninamine + CO2 | cytosol | 4.1.1.50 | k141_174_183 | -
Aminopeptidase (pro-gly) | H2O + L-Prolinylglycine -> Glycine + L-Proline | cytosol | - | k141_188_27 or k141_219_21 or k141_48_115 or k141_98_14 | -
Arginine decarboxylase | L-Arginine + H+ -> Agmatine + CO2 | periplasm | 4.1.1.19 | k141_79_90 | -
Carbamoyl-phosphate synthase (glutamine-hydrolysing) | 2 ATP + L-Glutamine + H2O + Bicarbonate -> 2 ADP + Carbamoyl phosphate + L-Glutamate + 2 H+ + Phosphate | cytosol | 6.3.5.5 | k141_174_98 or k141_174_99 or k141_98_26 or (k141_174_98 and k141_174_99) | -
Oxoarginine decarboxylase | 2-Oxoarginine + H+ -> CO2 + 4-Guanidinobutanal | cytosol | 4.1.1.75 | - | -
4 Guanidinobutanoate | 4-Guanidinobutanal + H2O + NAD+ -> 4 Guanidinobutanoate + 2 H+ + NADH | cytosol | 1.2.1.54 | k141_173_47 | -
4-Guanidinobutanoate amidinohydrolase | 4 Guanidinobutanoate + H2O -> 4-Aminobutanoate + Urea | cytosol | 3.5.3.7 | k141_79_88 | -
L hydroxyproline reductase  NAD | L 1 Pyrroline 3 hydroxy 5 carboxylate + 2 H+ + NADH -> Trans 4 Hydroxy L proline + NAD+ | cytosol | 1.5.1.12, 1.5.1.2 | k141_62_109 | -
L hydroxyproline reductase  NADP | L 1 Pyrroline 3 hydroxy 5 carboxylate + 2 H+ + NADPH <-> Trans 4 Hydroxy L proline + NADP+ | cytosol | 1.5.1.12, 1.5.1.2 | k141_62_109 | -
Trans-4-Hydroxy-L-proline:NAD+ 5-oxidoreductase Arginine and proline metabolism EC:1.5.1.2 | Trans 4 Hydroxy L proline + NAD+ <-> L 1 Pyrroline 3 hydroxy 5 carboxylate + 2 H+ + NADH | cytosol | 1.5.1.12, 1.5.1.2 | k141_21_33 | -
L-1-pyrroline-3-hydroxy-5-carboxylate dehydrogenase | L 1 Pyrroline 3 hydroxy 5 carboxylate + 2 H2O + NAD+ -> L erythro 4 Hydroxyglutamate + H+ + NADH | cytosol | 1.2.1.88, 1.5.1.12 | k141_21_33 | -
PY5CCR | L 1 Pyrroline 3 hydroxy 5 carboxylate + NADH + 2 H+ -> Trans 4 Hydroxy L proline + NAD+ | cytosol | - | k141_62_109 | -
PY5CCR2 | L 1 Pyrroline 3 hydroxy 5 carboxylate + NADPH + 2 H+ -> Trans 4 Hydroxy L proline + NADP+ | cytosol | - | k141_62_109 | -
PY5CDHE | L 1 Pyrroline 3 hydroxy 5 carboxylate + 2 H2O + NADP+ -> L erythro 4 Hydroxyglutamate + H+ + NADPH | cytosol | - | k141_21_33 | -

Genes: k141_173_45, k141_175_49, k141_233_6, k141_173_47, k141_18_31, k141_203_37, k141_62_174, k141_83_16, k141_99_9, k141_223_37, k141_173_9, k141_99_11, k141_113_5, k141_36_68, k141_174_183, k141_79_88, k141_99_10, k141_188_27, k141_219_21, k141_48_115, k141_98_14, k141_208_4, k141_79_90, k141_208_71, k141_113_101, k141_99_8, k141_175_50, k141_174_98, k141_174_99, k141_98_26, k141_104_45, k141_123_20, k141_176_86, k141_203_32, k141_208_70, k141_48_111, k141_219_15, k141_219_16, k141_141_52, k141_62_109, k141_21_33, k141_174_222, k141_98_20, k141_151_3, k141_29_33, k141_175_52, k141_175_53, k141_175_51, k141_174_184, k141_113_53, k141_205_45, k141_233_5, k141_82_52